Lysine biosynthesis in Roseomonas mucosa
Subsystem of 207340.11 (emmamglass/ProbioticsAndWomensHealth), a genome-scale metabolic model of Roseomonas mucosa. It holds 11 reactions and 24 genes.
The model file names no subsystems; reactions are grouped by the subsystem or pathway that their identifiers have in BiGG, VMH, KEGG or MetaCyc, so a group may be only a fragment of its pathway.
The model names genes by KEGG entries, such as pws:A7983_01480. These are probably homologs, not this organism's own genes.

- N-Succinyl-L-2,6-diaminopimelate + H2O <=> Succinate + LL-2,6-Diaminopimelate in the cytosol. N-Succinyl-LL-2,6-diaminoheptanedioate amidohydrolase (EC 3.5.1.18), encoded by pws:A7983_01480 or hgi:ABY42_18025 or rmuc:FOB66_09145 or sip:N597_07100 or rmuc:FOB66_02735 or sagn:W903_1634.
- LL-2,6-Diaminopimelate <=> meso-2,6-Diaminopimelate in the cytosol. DAPE (EC 5.1.1.7), encoded by rmuc:FOB66_20965.
- meso-2,6-Diaminopimelate + UDP-N-acetylmuramoyl-L-alanyl-D-glutamate + ATP => UDP-N-acetylmuramoyl-L-alanyl-D-gamma-glutamyl-meso-2-6-diaminopimelate + ADP + Phosphate + H+ in the cytosol. Udp-N-Acetylmuramoyl-L-Alanyl-D-Glutamate:(L)-Meso-2,6-Diaminoheptanedioate Gamma-Ligase (Adp-Forming) (EC 6.3.2.13), encoded by ros:CTJ15_23075 or dvn:HQ394_11135.
- Ala-Ala + ATP + UDP-N-acetylmuramoyl-L-alanyl-D-gamma-glutamyl-meso-2-6-diaminopimelate <=> UDP-N-acetylmuramoyl-L-alanyl-D-glutamyl-6-carboxy-L-lysyl-D-alanyl- D-alanine + ADP + Phosphate + H+ in the cytosol. UDP-N-acetylmuramoyl-L-alanyl-D-glutamyl-meso-2,6-diaminopimeloyl-D-alanyl-D-alanine synthetase (EC 6.3.2.10, 6.3.2.15), encoded by hmo:HM1_1592 or net:Neut_0908 or halk:CUU95_12670 or rmuc:FOB66_14950.
- H+ + meso-2,6-Diaminopimelate => L-Lysine + CO2 in the cytosol. DAP-decarboxylase (EC 4.1.1.20), encoded by rmuc:FOB66_19080.
- 2-Oxoglutarate + LL-2,6-Diaminopimelate => H2O + L-Glutamate + H+ + tetrahydrodipicolinate in the cytosol. Ll-Dap Aminotransferase (EC 2.6.1.83), encoded by tjr:TherJR_1813.
- L-2-Aminoadipate + 2-Oxoglutarate <=> 2-Oxoadipate + L-Glutamate in the cytosol. 2-Aminoadipic Aminotransferase (EC 2.6.1.39), encoded by sti:Sthe_2225 or kbs:EPA93_25850 or tsc:TSC_c05810 or ctm:Cabther_A1999.
- 2-Oxoglutarate + N-Succinyl-L-2,6-diaminopimelate <=> L-Glutamate + N-Succinyl-L-2-amino-6-oxopimelate in the cytosol. N-Succinyl-L-2,6-Diaminoheptanedioate:2-Oxoglutarate Amino-Transferase (EC 2.6.1.17), encoded by rmuc:FOB66_08810 or rmuc:FOB66_06560 or rha:RHA1_ro10420.
- H2O + Succinyl-CoA + tetrahydrodipicolinate <=> N-Succinyl-L-2-amino-6-oxopimelate + CoA in the cytosol. Succinyl-Coa:2,3,4,5-Tetrahydropyridine-2,6-Dicarboxylate N-Succinyltransferase (EC 2.3.1.117), encoded by ros:CTJ15_10325.
- tetrahydrodipicolinate + NAD <=> Dihydrodipicolinate + NADH + H+ in the cytosol. (S)-2,3,4,5-tetrahydropyridine-2,6-dicarboxylate:NAD(P)+ oxidoreductase (EC 1.3.1.26), encoded by rmuc:FOB66_21560.
- NADP + tetrahydrodipicolinate <=> NADPH + H+ + Dihydrodipicolinate in the cytosol. (S)-2,3,4,5-tetrahydropyridine-2,6-dicarboxylate:NAD(P)+ oxidoreductase (EC 1.3.1.26), encoded by rmuc:FOB66_21560.